# Biosynthesis of cofactors - Shewanella benthica (part 1 of 2)
KEGG pathway sbk01240
Organism: Shewanella benthica (Prokaryotes > Bacteria > other Gammaproteobacteria > Shewanella)
Genes are placed on KEGG's reference pathway by orthology. The organism may not use every step.
Class: Pathway map

Heme biosynthesis, plants and bacteria, glutamate => heme (module M00121, complete in this genome):
Step 1: L-Glutamate => L-Glutamyl-tRNA(Glu). tRNA(Glu) + L-Glutamate + ATP <=> L-Glutamyl-tRNA(Glu) + Diphosphate + AMP (R05578, EC 6.1.1.17). Catalysed by glutamyl-tRNA synthetase: gltX (SHEWBE_3451).
Step 2: L-Glutamyl-tRNA(Glu) => (S)-4-Amino-5-oxopentanoate. L-Glutamyl-tRNA(Glu) + NADPH + H+ <=> (S)-4-Amino-5-oxopentanoate + tRNA(Glu) + NADP+ (R04109, EC 1.2.1.70). Catalysed by glutamyl-tRNA reductase: hemA (SHEWBE_4008).
Step 3: (S)-4-Amino-5-oxopentanoate => 5-Aminolevulinate. 5-Aminolevulinate <=> (S)-4-Amino-5-oxopentanoate (R02272, EC 5.4.3.8). Catalysed by glutamate-1-semialdehyde 2,1-aminomutase: hemL (SHEWBE_1583).
Step 4: 5-Aminolevulinate => Porphobilinogen. 2 5-Aminolevulinate <=> Porphobilinogen + 2 H2O (R00036, EC 4.2.1.24). Catalysed by porphobilinogen synthase: hemB (SHEWBE_4491).
Step 5: Porphobilinogen => Hydroxymethylbilane. 4 Porphobilinogen + H2O <=> Hydroxymethylbilane + 4 Ammonia (R00084, EC 2.5.1.61). Catalysed by hydroxymethylbilane synthase: hemC (SHEWBE_4519).
Step 6: Hydroxymethylbilane => Uroporphyrinogen III. Hydroxymethylbilane <=> Uroporphyrinogen III + H2O (R03165, EC 4.2.1.75). Catalysed by uroporphyrinogen-III synthase: SHEWBE_4520.
Step 7: Uroporphyrinogen III => Coproporphyrinogen III. Uroporphyrinogen III <=> Coproporphyrinogen III + 4 CO2 (R03197, EC 4.1.1.37). Catalysed by uroporphyrinogen decarboxylase: hemE (SHEWBE_0057).
Step 8: Coproporphyrinogen III => Protoporphyrinogen IX. Coproporphyrinogen III + Oxygen <=> Protoporphyrinogen IX + 2 CO2 + 2 H2O (R03220, EC 1.3.3.3). Catalysed by coproporphyrinogen III oxidase: hemF (SHEWBE_0631). Alternatively: Coproporphyrinogen III + 2 S-Adenosyl-L-methionine <=> Protoporphyrinogen IX + 2 CO2 + 2 L-Methionine + 2 5'-Deoxyadenosine (R06895, EC 1.3.98.3). Catalysed by oxygen-independent coproporphyrinogen III oxidase: SHEWBE_0104, hemN (SHEWBE_0667).
Step 9: Protoporphyrinogen IX => Protoporphyrin. Protoporphyrinogen IX + 3 Quinone <=> Protoporphyrin + 3 Hydroquinone (R09489, EC 1.3.5.3). Catalysed by menaquinone-dependent protoporphyrinogen oxidase: hemG (SHEWBE_0601), SHEWBE_0603, SHEWBE_4279.
Step 10: Protoporphyrin => Heme. Protoporphyrin + Fe2+ <=> Heme + 2 H+ (R00310, EC 4.98.1.1). Catalysed by protoporphyrin/coproporphyrin ferrochelatase: hemH (SHEWBE_3222).

Cobalamin biosynthesis, cobyrinate a,c-diamide => cobalamin (module M00122, complete in this genome):
Step 1: Cob(II)yrinate a,c diamide => Adenosyl cobyrinate a,c diamide. 2 ATP + 2 Cob(II)yrinate a,c diamide + [Reduced NADPH---hemoprotein reductase] <=> 2 Triphosphate + 2 Adenosyl cobyrinate a,c diamide + [Oxidized NADPH---hemoprotein reductase] (R12184, EC 2.5.1.17). Catalysed by cob(I)alamin adenosyltransferase: btuR (SHEWBE_1382).
Step 2: Adenosyl cobyrinate a,c diamide => Adenosyl cobyrinate hexaamide. Adenosyl cobyrinate a,c diamide + 4 L-Glutamine + 4 ATP + 4 H2O <=> Adenosyl cobyrinate hexaamide + 4 L-Glutamate + 4 Orthophosphate + 4 ADP (R05225, EC 6.3.5.10). Catalysed by adenosylcobyric acid synthase: cobQ (SHEWBE_1381).
Step 3: Adenosyl cobyrinate hexaamide => Adenosyl cobinamide. ATP + Adenosyl cobyrinate hexaamide + (R)-1-Aminopropan-2-ol <=> ADP + Orthophosphate + Adenosyl cobinamide (R07302, EC 6.3.1.10). Catalysed by adenosylcobinamide-phosphate synthase: SHEWBE_1604.
Step 4: Adenosyl cobinamide => Adenosyl cobinamide phosphate. Adenosyl cobinamide + ATP <=> Adenosyl cobinamide phosphate + ADP (R05221, EC 2.7.1.156). Catalysed by adenosylcobinamide kinase / adenosylcobinamide-phosphate guanylyltransferase: cobP (SHEWBE_1380). Alternatively: Adenosyl cobinamide + GTP <=> Adenosyl cobinamide phosphate + GDP (R06558, EC 2.7.1.156). Catalysed by adenosylcobinamide kinase / adenosylcobinamide-phosphate guanylyltransferase: cobP.
Alternative to steps 3-4: Adenosyl cobyrinate hexaamide => Adenosyl cobinamide phosphate. Adenosyl cobyrinate hexaamide + D-1-Aminopropan-2-ol O-phosphate + ATP <=> Adenosyl cobinamide phosphate + ADP + Orthophosphate (R06529, EC 6.3.1.10). Catalysed by adenosylcobinamide-phosphate synthase: SHEWBE_1604.
Step 5: Adenosyl cobinamide phosphate => Adenosine-GDP-cobinamide. Adenosyl cobinamide phosphate + GTP <=> Adenosine-GDP-cobinamide + Diphosphate (R05222, EC 2.7.7.62). Catalysed by adenosylcobinamide kinase / adenosylcobinamide-phosphate guanylyltransferase: cobP.
Step 6: New starting compound: Dimethylbenzimidazole => N1-(5-Phospho-alpha-D-ribosyl)-5,6-dimethylbenzimidazole. Nicotinate D-ribonucleotide + Dimethylbenzimidazole <=> Nicotinate + N1-(5-Phospho-alpha-D-ribosyl)-5,6-dimethylbenzimidazole + H+ (R04148, EC 2.4.2.21). Catalysed by nicotinate-nucleotide--dimethylbenzimidazole phosphoribosyltransferase: cobT (SHEWBE_1378).
Step 7: N1-(5-Phospho-alpha-D-ribosyl)-5,6-dimethylbenzimidazole => alpha-Ribazole. N1-(5-Phospho-alpha-D-ribosyl)-5,6-dimethylbenzimidazole + H2O <=> alpha-Ribazole + Orthophosphate (R04594, EC 3.1.3.73). Catalysed by alpha-ribazole phosphatase: SHEWBE_1373.
Step 8: Adenosine-GDP-cobinamide + alpha-Ribazole => Cobamide coenzyme. Cobamide coenzyme + GMP <=> Adenosine-GDP-cobinamide + alpha-Ribazole (R05223, EC 2.7.8.26). Catalysed by adenosylcobinamide-GDP ribazoletransferase: cobS (SHEWBE_1379).

Riboflavin biosynthesis, plants and bacteria, GTP => riboflavin/FMN/FAD (module M00125, complete in this genome):
Step 1: GTP => 2,5-Diamino-6-(5-phospho-D-ribosylamino)pyrimidin-4(3H)-one. GTP + 4 H2O <=> Formate + 2,5-Diamino-6-(5-phospho-D-ribosylamino)pyrimidin-4(3H)-one + 2 Orthophosphate (R00425, EC 3.5.4.25). Catalysed by GTP cyclohydrolase II: ribA (SHEWBE_2190); 3,4-dihydroxy 2-butanone 4-phosphate synthase / GTP cyclohydrolase II: ribB (SHEWBE_3853).
Step 2: 2,5-Diamino-6-(5-phospho-D-ribosylamino)pyrimidin-4(3H)-one => 5-Amino-6-(5'-phosphoribosylamino)uracil. 2,5-Diamino-6-(5-phospho-D-ribosylamino)pyrimidin-4(3H)-one + H2O <=> 5-Amino-6-(5'-phosphoribosylamino)uracil + Ammonia (R03459, EC 3.5.4.26). Catalysed by diaminohydroxyphosphoribosylaminopyrimidine deaminase / 5-amino-6-(5-phosphoribosylamino)uracil reductase: ribD (SHEWBE_3855).
Step 3: 5-Amino-6-(5'-phosphoribosylamino)uracil => 5-Amino-6-(5'-phospho-D-ribitylamino)uracil. 5-Amino-6-(5'-phospho-D-ribitylamino)uracil + NADP+ <=> 5-Amino-6-(5'-phosphoribosylamino)uracil + NADPH + H+ (R03458, EC 1.1.1.193). Catalysed by diaminohydroxyphosphoribosylaminopyrimidine deaminase / 5-amino-6-(5-phosphoribosylamino)uracil reductase: ribD.
Step 4: 5-Amino-6-(5'-phospho-D-ribitylamino)uracil => 5-Amino-6-(1-D-ribitylamino)uracil. 5-Amino-6-(5'-phospho-D-ribitylamino)uracil + H2O <=> 5-Amino-6-(1-D-ribitylamino)uracil + Orthophosphate (R07280, EC 3.1.3.104). Catalysed by FMN hydrolase / 5-amino-6-(5-phospho-D-ribitylamino)uracil phosphatase: SHEWBE_4512.
Step 5: New starting compound: D-Ribulose 5-phosphate => L-3,4-Dihydroxybutan-2-one 4-phosphate. D-Ribulose 5-phosphate <=> L-3,4-Dihydroxybutan-2-one 4-phosphate + Formate (R07281, EC 4.1.99.12). Catalysed by 3,4-dihydroxy 2-butanone 4-phosphate synthase: ribB (SHEWBE_0397); 3,4-dihydroxy 2-butanone 4-phosphate synthase / GTP cyclohydrolase II: ribB.
Step 6: 5-Amino-6-(1-D-ribitylamino)uracil + L-3,4-Dihydroxybutan-2-one 4-phosphate => 6,7-Dimethyl-8-(D-ribityl)lumazine. 5-Amino-6-(1-D-ribitylamino)uracil + L-3,4-Dihydroxybutan-2-one 4-phosphate <=> 6,7-Dimethyl-8-(D-ribityl)lumazine + 2 H2O + Orthophosphate (R04457, EC 2.5.1.78). Catalysed by 6,7-dimethyl-8-ribityllumazine synthase: ribH (SHEWBE_3852).
Step 7: 6,7-Dimethyl-8-(D-ribityl)lumazine => Riboflavin. 2 6,7-Dimethyl-8-(D-ribityl)lumazine <=> Riboflavin + 5-Amino-6-(1-D-ribitylamino)uracil (R00066, EC 2.5.1.9). Catalysed by riboflavin synthase: ribC (SHEWBE_2626), ribE (SHEWBE_3854).
Step 8: Riboflavin => FMN. ATP + Riboflavin <=> ADP + FMN (R00549, EC 2.7.1.26). Catalysed by riboflavin kinase / FMN adenylyltransferase: ribF (SHEWBE_1695).
Step 9: FMN => FAD. ATP + FMN <=> Diphosphate + FAD (R00161, EC 2.7.7.2). Catalysed by riboflavin kinase / FMN adenylyltransferase: ribF.

Menaquinone biosynthesis, chorismate (+ polyprenyl-PP) => menaquinol (module M00116, complete in this genome):
Step 1: Chorismate <=> Isochorismate (R01717, EC 5.4.4.2). Catalysed by menaquinone-specific isochorismate synthase: menF (SHEWBE_0710).
Step 2: Isochorismate => 2-Succinyl-5-enolpyruvyl-6-hydroxy-3-cyclohexene-1-carboxylate. Isochorismate + 2-Oxoglutarate <=> 2-Succinyl-5-enolpyruvyl-6-hydroxy-3-cyclohexene-1-carboxylate + CO2 (R08165, EC 2.2.1.9). Catalysed by 2-succinyl-5-enolpyruvyl-6-hydroxy-3-cyclohexene-1-carboxylate synthase: menD (SHEWBE_0799).
Step 3: 2-Succinyl-5-enolpyruvyl-6-hydroxy-3-cyclohexene-1-carboxylate => (1R,6R)-6-Hydroxy-2-succinylcyclohexa-2,4-diene-1-carboxylate. 2-Succinyl-5-enolpyruvyl-6-hydroxy-3-cyclohexene-1-carboxylate <=> (1R,6R)-6-Hydroxy-2-succinylcyclohexa-2,4-diene-1-carboxylate + Pyruvate (R08166, EC 4.2.99.20). Catalysed by 2-succinyl-6-hydroxy-2,4-cyclohexadiene-1-carboxylate synthase: menH (SHEWBE_0798).
Step 4: (1R,6R)-6-Hydroxy-2-succinylcyclohexa-2,4-diene-1-carboxylate => 2-Succinylbenzoate. 2-Succinylbenzoate + H2O <=> (1R,6R)-6-Hydroxy-2-succinylcyclohexa-2,4-diene-1-carboxylate (R04031, EC 4.2.1.113). Catalysed by o-succinylbenzoate synthase: SHEWBE_0797.
Step 5: 2-Succinylbenzoate => 2-Succinylbenzoyl-CoA. ATP + 2-Succinylbenzoate + CoA <=> AMP + Diphosphate + 2-Succinylbenzoyl-CoA (R04030, EC 6.2.1.26). Catalysed by o-succinylbenzoate---CoA ligase: SHEWBE_0796.
Step 6: 2-Succinylbenzoyl-CoA => 1,4-Dihydroxy-2-naphthoyl-CoA. 2-Succinylbenzoyl-CoA <=> 1,4-Dihydroxy-2-naphthoyl-CoA + H2O (R07263, EC 4.1.3.36). Catalysed by naphthoate synthase: menB (SHEWBE_0517).
Step 7: 1,4-Dihydroxy-2-naphthoyl-CoA => 1,4-Dihydroxy-2-naphthoate. 1,4-Dihydroxy-2-naphthoyl-CoA + H2O <=> 1,4-Dihydroxy-2-naphthoate + CoA (R07262, EC 3.1.2.28). Catalysed by 1,4-dihydroxy-2-naphthoyl-CoA hydrolase: SHEWBE_4330.
Step 8: 1,4-Dihydroxy-2-naphthoate + all-trans-Polyprenyl diphosphate => Demethylmenaquinol. all-trans-Polyprenyl diphosphate + 1,4-Dihydroxy-2-naphthoate <=> Demethylmenaquinol + Diphosphate + CO2 (R10757, EC 2.5.1.74). Catalysed by 1,4-dihydroxy-2-naphthoate polyprenyltransferase: menA (SHEWBE_1991).
Step 9: Demethylmenaquinol => Menaquinol. Demethylmenaquinol + S-Adenosyl-L-methionine <=> Menaquinol + S-Adenosyl-L-homocysteine (R09736, EC 2.1.1.163). Catalysed by demethylmenaquinone methyltransferase / 2-methoxy-6-polyprenyl-1,4-benzoquinol methylase: ubiE (SHEWBE_4482).

Ubiquinone biosynthesis, prokaryotes, chorismate (+ polyprenyl-PP) => ubiquinol (module M00117, complete in this genome):
Step 1: Chorismate <=> 4-Hydroxybenzoate. 4-Hydroxybenzoate + Pyruvate <=> Chorismate (R01302, EC 4.1.3.40). Catalysed by chorismate lyase: ubiC (SHEWBE_0448).
Step 2: 4-Hydroxybenzoate + all-trans-Polyprenyl diphosphate => 4-Hydroxy-3-polyprenylbenzoate. all-trans-Polyprenyl diphosphate + 4-Hydroxybenzoate <=> 4-Hydroxy-3-polyprenylbenzoate + Diphosphate (R05000, EC 2.5.1.39). Catalysed by 4-hydroxybenzoate polyprenyltransferase: ubiA (SHEWBE_0028).
Step 3: 4-Hydroxy-3-polyprenylbenzoate => 2-Polyprenylphenol. 2-Polyprenylphenol + CO2 <=> 4-Hydroxy-3-polyprenylbenzoate (R04985, EC 4.1.1.98). Catalysed by 4-hydroxy-3-polyprenylbenzoate decarboxylase: ubiD (SHEWBE_0071); flavin prenyltransferase: ubiX (SHEWBE_1240).
Step 4: 2-Polyprenylphenol => 2-Polyprenyl-6-hydroxyphenol. 2-Polyprenylphenol + NADPH + H+ + Oxygen <=> 2-Polyprenyl-6-hydroxyphenol + NADP+ + H2O (R08768, EC 1.14.13.240). Catalysed by 2-polyprenylphenol 6-hydroxylase: visC (SHEWBE_1358).
Step 5: 2-Polyprenyl-6-hydroxyphenol => 2-Polyprenyl-6-methoxyphenol. 2-Polyprenyl-6-hydroxyphenol + S-Adenosyl-L-methionine <=> 2-Polyprenyl-6-methoxyphenol + S-Adenosyl-L-homocysteine (R08769, EC 2.1.1.222). Catalysed by 2-polyprenyl-6-hydroxyphenyl methylase / 3-demethylubiquinone-9 3-methyltransferase: ubiG (SHEWBE_2790).
Step 6: 2-Polyprenyl-6-methoxyphenol => 2-Methoxy-6-all-trans-polyprenyl-1,4-benzoquinol. 2-Polyprenyl-6-methoxyphenol + Oxygen <=> 2-Methoxy-6-all-trans-polyprenyl-1,4-benzoquinol + H2O (R12658, EC 1.14.13.-). Catalysed by 2-octaprenyl-6-methoxyphenol hydroxylase: ubiH (SHEWBE_1357).
Step 7: 2-Methoxy-6-all-trans-polyprenyl-1,4-benzoquinol => 5-Methoxy-2-methyl-3-(all-trans-polyprenyl)benzene-1,4-diol. S-Adenosyl-L-methionine + 2-Methoxy-6-all-trans-polyprenyl-1,4-benzoquinol <=> S-Adenosyl-L-homocysteine + 5-Methoxy-2-methyl-3-(all-trans-polyprenyl)benzene-1,4-diol (R09737, EC 2.1.1.201). Catalysed by demethylmenaquinone methyltransferase / 2-methoxy-6-polyprenyl-1,4-benzoquinol methylase: ubiE.
Step 8: 5-Methoxy-2-methyl-3-(all-trans-polyprenyl)benzene-1,4-diol => 3-Demethylubiquinol. 5-Methoxy-2-methyl-3-(all-trans-polyprenyl)benzene-1,4-diol + Reduced acceptor + Oxygen <=> 3-Demethylubiquinol + Acceptor + H2O (R12067, EC 1.14.99.60). Catalysed by 3-demethoxyubiquinol 3-hydroxylase: ubiF (SHEWBE_4017).
Step 9: 3-Demethylubiquinol => Ubiquinol. S-Adenosyl-L-methionine + 3-Demethylubiquinol <=> S-Adenosyl-L-homocysteine + Ubiquinol (R12657, EC 2.1.1.64). Catalysed by 2-polyprenyl-6-hydroxyphenyl methylase / 3-demethylubiquinone-9 3-methyltransferase: ubiG.

Thiamine biosynthesis, prokaryotes, AIR (+ DXP/tyrosine) => TMP/TPP (module M00127, complete in this genome):
Step 1: Sulfur-carrier protein => Adenylyl-[sulfur-carrier protein]. Sulfur-carrier protein + ATP <=> Adenylyl-[sulfur-carrier protein] + Diphosphate (R07459, EC 2.7.7.73). Catalysed by sulfur carrier protein ThiS adenylyltransferase: thiF (SHEWBE_2568).
Step 2: Adenylyl-[sulfur-carrier protein] => Thiocarboxy-[sulfur-carrier protein]. [Enzyme]-S-sulfanylcysteine + Adenylyl-[sulfur-carrier protein] + Reduced acceptor <=> AMP + Thiocarboxy-[sulfur-carrier protein] + [Enzyme]-cysteine + Acceptor (R07461, EC 2.8.1.4). Catalysed by tRNA uracil 4-sulfurtransferase: thiI (SHEWBE_1836).
Step 3: New starting compound: L-Tyrosine => Iminoglycine. L-Tyrosine + S-Adenosyl-L-methionine + Reduced acceptor <=> Iminoglycine + 4-Cresol + 5'-Deoxyadenosine + L-Methionine + Acceptor (R10246, EC 4.1.99.19). Catalysed by 2-iminoacetate synthase: thiH (SHEWBE_2571).
Step 4: 1-Deoxy-D-xylulose 5-phosphate + Iminoglycine + Thiocarboxy-[sulfur-carrier protein] => 2-[(2R,5Z)-2-Carboxy-4-methylthiazol-5(2H)-ylidene]ethyl phosphate. 1-Deoxy-D-xylulose 5-phosphate + Iminoglycine + Thiocarboxy-[sulfur-carrier protein] <=> 2-[(2R,5Z)-2-Carboxy-4-methylthiazol-5(2H)-ylidene]ethyl phosphate + Sulfur-carrier protein + 2 H2O (R10247, EC 2.8.1.10). Catalysed by thiazole synthase: thiG (SHEWBE_2570).
Step 5: 2-[(2R,5Z)-2-Carboxy-4-methylthiazol-5(2H)-ylidene]ethyl phosphate => 2-(2-Carboxy-4-methylthiazol-5-yl)ethyl phosphate. Reaction R09977. No gene is listed for this step.
Step 6: New starting compound: Aminoimidazole ribotide => 4-Amino-2-methyl-5-(phosphooxymethyl)pyrimidine. Aminoimidazole ribotide + S-Adenosyl-L-methionine <=> 4-Amino-2-methyl-5-(phosphooxymethyl)pyrimidine + 5'-Deoxyadenosine + L-Methionine + Formate + CO (R03472, EC 4.1.99.17). Catalysed by phosphomethylpyrimidine synthase: thiC (SHEWBE_2566).
Step 7: 4-Amino-2-methyl-5-(phosphooxymethyl)pyrimidine => 4-Amino-5-hydroxymethyl-2-methylpyrimidine diphosphate. ATP + 4-Amino-2-methyl-5-(phosphooxymethyl)pyrimidine <=> ADP + 4-Amino-5-hydroxymethyl-2-methylpyrimidine diphosphate (R04509, EC 2.7.4.7). Catalysed by hydroxymethylpyrimidine kinase / phosphomethylpyrimidine kinase / thiamine-phosphate diphosphorylase: thiE (SHEWBE_2567).
Step 8: 4-Amino-5-hydroxymethyl-2-methylpyrimidine diphosphate + 2-(2-Carboxy-4-methylthiazol-5-yl)ethyl phosphate => Thiamin monophosphate. 4-Amino-5-hydroxymethyl-2-methylpyrimidine diphosphate + 2-(2-Carboxy-4-methylthiazol-5-yl)ethyl phosphate <=> Thiamin monophosphate + Diphosphate + CO2 (R10712, EC 2.5.1.3). Catalysed by hydroxymethylpyrimidine kinase / phosphomethylpyrimidine kinase / thiamine-phosphate diphosphorylase: thiE.
Step 9: Thiamin monophosphate => Thiamin diphosphate. ATP + Thiamin monophosphate <=> ADP + Thiamin diphosphate (R00617, EC 2.7.4.16). Catalysed by thiamine-monophosphate kinase: thiL (SHEWBE_3850).

Ubiquinone biosynthesis, O2-independent, prokaryotes, chorismate (+ polyprenyl-PP) => ubiquinol (module M00989, complete in this genome):
Step 1: Chorismate <=> 4-Hydroxybenzoate. Reaction R01302 (ubiC), as in step 1 of module M00117.
Step 2: 4-Hydroxybenzoate + all-trans-Polyprenyl diphosphate => 4-Hydroxy-3-polyprenylbenzoate. Reaction R05000 (ubiA), as in step 2 of module M00117.
Step 3: 4-Hydroxy-3-polyprenylbenzoate => 2-Polyprenylphenol. Reaction R04985 (ubiD, ubiX), as in step 3 of module M00117.
Step 4: 2-Polyprenylphenol => 2-Polyprenyl-6-hydroxyphenol. 2-Polyprenylphenol + Prephenate + Acceptor <=> 2-Polyprenyl-6-hydroxyphenol + Phenylpyruvate + CO2 + Reduced acceptor (R13439, EC 1.97.1.15). Catalysed by 2-(all-trans-polyprenyl)phenol 6-hydroxylase (prephenate) UbiU: yhbU (SHEWBE_1719); 2-(all-trans-polyprenyl)phenol 6-hydroxylase (prephenate) UbiV: yhbV (SHEWBE_1718).
Step 5: 2-Polyprenyl-6-hydroxyphenol => 2-Polyprenyl-6-methoxyphenol. Reaction R08769 (ubiG), as in step 5 of module M00117.
Step 6: 2-Polyprenyl-6-methoxyphenol => 2-Methoxy-6-all-trans-polyprenyl-1,4-benzoquinol. 2-Polyprenyl-6-methoxyphenol + Prephenate + Acceptor <=> 2-Methoxy-6-all-trans-polyprenyl-1,4-benzoquinol + Phenylpyruvate + CO2 + Reduced acceptor (R13440, EC 1.97.1.15). Catalysed by 2-(all-trans-polyprenyl)phenol 6-hydroxylase (prephenate) UbiU: yhbU; 2-(all-trans-polyprenyl)phenol 6-hydroxylase (prephenate) UbiV: yhbV.
Step 7: 2-Methoxy-6-all-trans-polyprenyl-1,4-benzoquinol => 5-Methoxy-2-methyl-3-(all-trans-polyprenyl)benzene-1,4-diol. Reaction R09737 (ubiE), as in step 7 of module M00117.
Step 8: 5-Methoxy-2-methyl-3-(all-trans-polyprenyl)benzene-1,4-diol => 3-Demethylubiquinol. 5-Methoxy-2-methyl-3-(all-trans-polyprenyl)benzene-1,4-diol + Prephenate + Acceptor <=> 3-Demethylubiquinol + Phenylpyruvate + CO2 + Reduced acceptor (R13441, EC 1.97.1.15). Catalysed by 2-(all-trans-polyprenyl)phenol 6-hydroxylase (prephenate) UbiU: yhbU; 2-(all-trans-polyprenyl)phenol 6-hydroxylase (prephenate) UbiV: yhbV.
Step 9: 3-Demethylubiquinol => Ubiquinol. Reaction R12657 (ubiG), as in step 9 of module M00117.

Tetrahydrofolate biosynthesis, GTP => THF (module M00126, complete in this genome):
Step 1: GTP => Formamidopyrimidine nucleoside triphosphate. GTP + H2O <=> Formamidopyrimidine nucleoside triphosphate (R00428, EC 3.5.4.16). Catalysed by GTP cyclohydrolase IA: folE (SHEWBE_0203).
Step 2: Formamidopyrimidine nucleoside triphosphate => 2,5-Diaminopyrimidine nucleoside triphosphate. Formamidopyrimidine nucleoside triphosphate + H2O <=> 2,5-Diaminopyrimidine nucleoside triphosphate + Formate (R05046, EC 3.5.4.16). Catalysed by GTP cyclohydrolase IA: folE.
Step 3: 2,5-Diaminopyrimidine nucleoside triphosphate <=> 2,5-Diamino-6-(5'-triphosphoryl-3',4'-trihydroxy-2'-oxopentyl)-amino-4-oxopyrimidine (R05048, EC 3.5.4.16). Catalysed by GTP cyclohydrolase IA: folE.
Step 4: 2,5-Diamino-6-(5'-triphosphoryl-3',4'-trihydroxy-2'-oxopentyl)-amino-4-oxopyrimidine => 7,8-Dihydroneopterin 3'-triphosphate. 7,8-Dihydroneopterin 3'-triphosphate + H2O <=> 2,5-Diamino-6-(5'-triphosphoryl-3',4'-trihydroxy-2'-oxopentyl)-amino-4-oxopyrimidine (R04639, EC 3.5.4.16). Catalysed by GTP cyclohydrolase IA: folE.
Step 5: 7,8-Dihydroneopterin 3'-triphosphate => Dihydroneopterin phosphate. Reaction R04638. No gene is listed for this step.
Step 6: Dihydroneopterin phosphate => 7,8-Dihydroneopterin. Reaction R04621. No gene is listed for this step.
Alternative to steps 5-6: 7,8-Dihydroneopterin 3'-triphosphate => 7,8-Dihydroneopterin. 7,8-Dihydroneopterin 3'-triphosphate + 3 H2O <=> 7,8-Dihydroneopterin + 3 Orthophosphate (R04620, EC 3.1.3.1). Catalysed by alkaline phosphatase: SHEWBE_0062, phoB (SHEWBE_1591), phoB (SHEWBE_4362).
Step 7: 7,8-Dihydroneopterin => 6-(Hydroxymethyl)-7,8-dihydropterin. 7,8-Dihydroneopterin <=> Glycolaldehyde + 6-(Hydroxymethyl)-7,8-dihydropterin (R03504, EC 4.1.2.25). Catalysed by 7,8-dihydroneopterin aldolase/epimerase/oxygenase: folB (SHEWBE_1572).
Step 8: 6-(Hydroxymethyl)-7,8-dihydropterin => 6-Hydroxymethyl-7,8-dihydropterin diphosphate. ATP + 6-(Hydroxymethyl)-7,8-dihydropterin <=> AMP + 6-Hydroxymethyl-7,8-dihydropterin diphosphate (R03503, EC 2.7.6.3). Catalysed by 2-amino-4-hydroxy-6-hydroxymethyldihydropteridine diphosphokinase: folK (SHEWBE_1249), SHEWBE_1573.
Step 9: From the product of step 7: 6-(Hydroxymethyl)-7,8-dihydropterin => Dihydropteroate. 6-(Hydroxymethyl)-7,8-dihydropterin + 4-Aminobenzoate <=> Dihydropteroate + H2O (R03066, EC 2.5.1.15). Catalysed by dihydropteroate synthase: folP (SHEWBE_3937).
Step 10: From the product of step 8: 6-Hydroxymethyl-7,8-dihydropterin diphosphate => Dihydropteroate. 6-Hydroxymethyl-7,8-dihydropterin diphosphate + 4-Aminobenzoate <=> Diphosphate + Dihydropteroate (R03067, EC 2.5.1.15). Catalysed by dihydropteroate synthase: folP.
Step 11: Dihydropteroate => Dihydrofolate. ATP + Dihydropteroate + L-Glutamate <=> ADP + Orthophosphate + Dihydrofolate (R02237, EC 6.3.2.12, 6.3.2.17). Catalysed by dihydrofolate synthase / folylpolyglutamate synthase: folC (SHEWBE_2239).
Step 12: Dihydrofolate <=> Tetrahydrofolate. Tetrahydrofolate + NAD+ <=> Dihydrofolate + NADH + H+ (R00936, EC 1.5.1.3). Catalysed by dihydrofolate reductase: folA (SHEWBE_4223). Alternatively: Tetrahydrofolate + NADP+ <=> Dihydrofolate + NADPH + H+ (R00939, EC 1.5.1.3). Catalysed by dihydrofolate reductase: folA.

De novo pyrimidine biosynthesis, glutamine (+ PRPP) => UMP (module M00051, complete in this genome):
Step 1: L-Glutamine => Carbamoyl phosphate. 2 ATP + L-Glutamine + HCO3- + H2O <=> 2 ADP + Orthophosphate + L-Glutamate + Carbamoyl phosphate (R00575, EC 6.3.5.5). Catalysed by carbamoyl-phosphate synthase large subunit: carB (SHEWBE_3942); carbamoyl-phosphate synthase small subunit: carA (SHEWBE_3943).
Step 2: Carbamoyl phosphate => N-Carbamoyl-L-aspartate. Carbamoyl phosphate + L-Aspartate <=> Orthophosphate + N-Carbamoyl-L-aspartate (R01397, EC 2.1.3.2). Catalysed by aspartate carbamoyltransferase catalytic subunit: pyrB (SHEWBE_3735); aspartate carbamoyltransferase regulatory subunit: pyrI (SHEWBE_3734).
Step 3: N-Carbamoyl-L-aspartate => (S)-Dihydroorotate. (S)-Dihydroorotate + H2O <=> N-Carbamoyl-L-aspartate (R01993, EC 3.5.2.3). Catalysed by dihydroorotase: pyrC (SHEWBE_4128).
Step 4: (S)-Dihydroorotate => Orotate. (S)-Dihydroorotate + Fumarate <=> Orotate + Succinate (R01867, EC 1.3.98.1). Catalysed by dihydroorotate dehydrogenase (fumarate): pyrDA (SHEWBE_3881). Alternatively: (S)-Dihydroorotate + Quinone <=> Orotate + Hydroquinone (R01868, EC 1.3.5.2). Catalysed by dihydroorotate dehydrogenase: pyrD (SHEWBE_2399).
